AGORA2 Streptococcus pneumoniae GA11426: Purine synthesis
Organism: Streptococcus pneumoniae GA11426
11 reactions and 10 genes.

reaction | equation | compartment | EC | gene rule | PMID
ADSL1r: adenylsuccinate lyase | N6-(1,2-Dicarboxyethyl)-AMP <-> AMP + Fumarate | cytosol | 4.3.2.2 | SPAR23_RS03875 | -
ADSL2r: adenylosuccinate lyase | (S)-2-[5-Amino-1-(5-phospho-D-ribosyl)imidazole-4-carboxamido]succinate <-> 5-Amino-1-(5-Phospho-D-ribosyl)imidazole-4-carboxamide + Fumarate | cytosol | 4.3.2.2 | SPAR23_RS03875 | -
AICART: Phosphoribosylaminoimidazolecarboxamide Formyltransferase | 10-Formyltetrahydrofolate + 5-Amino-1-(5-Phospho-D-ribosyl)imidazole-4-carboxamide <-> 5-Formamido-1-(5-phospho-D-ribosyl)imidazole-4-carboxamide + 5,6,7,8-Tetrahydrofolate | cytosol | 2.1.2.3 | 760764.3.60_12.peg or 760764.3.61_12.peg | -
IMPC: IMP Cyclohydrolase | H2O + IMP <-> 5-Formamido-1-(5-phospho-D-ribosyl)imidazole-4-carboxamide | cytosol | 2.1.2.3, 3.5.4.10 | 760764.3.60_12.peg or 760764.3.61_12.peg | -
GLUPRT: Glutamine Phosphoribosyldiphosphate Amidotransferase | L-glutamine + H2O + 5-Phospho-alpha-D-ribose 1-diphosphate -> L-glutamate + Diphosphate + 5-Phospho-beta-D-ribosylamine | cytosol | 2.4.2.14 | 760764.3.56.peg | -
PRAGS: phosphoribosylglycinamide synthetase | ATP + Glycine + 5-Phospho-beta-D-ribosylamine -> ADP + N1-(5-Phospho-D-ribosyl)glycinamide + H+ + phosphate | cytosol | 6.3.4.13 | 760764.3.62.peg | -
GARFTi: phosphoribosylglycinamide formyltransferase, irreversible | 10-Formyltetrahydrofolate + N1-(5-Phospho-D-ribosyl)glycinamide -> N2-Formyl-N1-(5-phospho-D-ribosyl)glycinamide + H+ + 5,6,7,8-Tetrahydrofolate | cytosol | 2.1.2.2 | 760764.3.58_3.peg | -
PRFGS: Phosphoribosylformylglycinamidine Synthase | ATP + N2-Formyl-N1-(5-phospho-D-ribosyl)glycinamide + L-glutamine + H2O -> ADP + 2-(Formamido)-N1-(5-phospho-D-ribosyl)acetamidine + L-glutamate + H+ + phosphate | cytosol | 6.3.5.3 | 760764.3.55_5_6.peg or 760764.3.55_5_6.peg | -
PRAIS: phosphoribosylaminoimidazole synthase | ATP + 2-(Formamido)-N1-(5-phospho-D-ribosyl)acetamidine -> ADP + 5-amino-1-(5-phospho-D-ribosyl)imidazole + 2 H+ + phosphate | cytosol | 6.3.3.1 | 760764.3.57_8.peg | -
AIRC4: Phosphoribosylaminoimidazole carboxylase | 5-amino-1-(5-phospho-D-ribosyl)imidazole + ATP + Bicarbonate -> 5-amino-1-(5-phospho-D-ribosyl)imidazole-4-carboxylate + ADP + H+ + phosphate | cytosol | 4.1.1.21 | 760764.3.64_9.peg | -
PRASCSi: phosphoribosylaminoimidazolesuccinocarboxamide synthase | 5-amino-1-(5-phospho-D-ribosyl)imidazole-4-carboxylate + L-aspartate + ATP -> (S)-2-[5-Amino-1-(5-phospho-D-ribosyl)imidazole-4-carboxamido]succinate + ADP + H+ + phosphate | cytosol | 6.3.2.6 | 760764.3.54_10.peg | -